Reactions with no subsystem in an organism or community that the file does not name (part 2 of 2)
Subsystem of bin79.mdl (vicru93/Community-scale-metabolic-modelling-in-AD), a genome-scale metabolic model of an organism or community that the file does not name. It holds 126 reactions and 225 genes.

54. 6-methyl-3-oxo-octanoyl-ACP:NADP+ oxidoreductase, EC 1.1.1.0
   NADPH + H+ + 6-methyl-3-oxo-octanoyl-ACP <-> NADP + 6-methyl-3-hydroxy-octanoyl-ACP  (cytosol)
   Genes: bin79.fa_assembly.RAST.CDS.33 and bin79.fa_assembly.RAST.CDS.33_mRNA

55. anteisopentadecanoyl-phosphatidate cytidylyltransferase, EC 2.7.7.41
   CTP + 1,2-dianteisopentadecanoyl-sn-glycerol 3-phosphate -> PPi + H+ + CDP-1,2-dianteisopentadecanoylglycerol  (cytosol)
   Genes: bin79.fa_assembly.RAST.CDS.1288_mRNA and bin79.fa_assembly.RAST.CDS.1288

56. anteisopentadecanoyl-CDPdiacylglycerol:sn-glycerol-3-phosphate 3-phosphatidyltransferase, EC 2.7.8.5
   Glycerol-3-phosphate + CDP-1,2-dianteisopentadecanoylglycerol <-> CMP + Dianteisopentadecanoylphosphatidylglycerophosphate  (cytosol)
   Genes: bin79.fa_assembly.RAST.CDS.812 and bin79.fa_assembly.RAST.CDS.812_mRNA

57. anteisopentadecanoyl-Phosphatidylglycerophosphate phosphohydrolase, EC 3.1.3.27
   H2O + Dianteisopentadecanoylphosphatidylglycerophosphate -> Phosphate + H+ + Dianteisopentadecanoylphosphatidylglycerol  (cytosol)
   Genes: bin79.fa_assembly.RAST.CDS.1881 and bin79.fa_assembly.RAST.CDS.1881_mRNA

58. 12-methyl-3-oxo-tetra-decanoyl-ACP:NADP+ oxidoreductase, EC 1.1.1.0
   NADPH + H+ + 12-methyl-3-oxo-tetra-decanoyl-ACP <-> NADP + 12-methyl-3-hydroxy-tetra-decanoyl-ACP  (cytosol)
   Genes: bin79.fa_assembly.RAST.CDS.33 and bin79.fa_assembly.RAST.CDS.33_mRNA

59. 14-methyl-3-oxo-hexa-decanoyl-ACP:NADP+ oxidoreductase, EC 1.1.1.0
   NADPH + H+ + 14-methyl-3-oxo-hexa-decanoyl-ACP <-> NADP + 14-methyl-3-hydroxy-hexa-decanoyl-ACP  (cytosol)
   Genes: bin79.fa_assembly.RAST.CDS.33 and bin79.fa_assembly.RAST.CDS.33_mRNA

60. 14-methyl-3-hydroxy-hexa-decanoyl-ACP hydro-lyase, EC 4.2.1.0
   14-methyl-3-hydroxy-hexa-decanoyl-ACP <-> H2O + 14-methyl-trans-hexa-dec-2-enoyl-ACP  (cytosol)
   Genes: bin79.fa_assembly.RAST.CDS.985

61. 14-methyl-trans-hexa-dec-2-enoyl-ACP:NAD+ oxidoreductase (A-specific), EC 1.3.1.0
   NADH + H+ + 14-methyl-trans-hexa-dec-2-enoyl-ACP -> NAD + 14-methyl-hexa-decanoyl-ACP  (cytosol)
   Genes: bin79.fa_assembly.RAST.CDS.525 and bin79.fa_assembly.RAST.CDS.525_mRNA

62. acyl-CoA dehydrogenase (decanoyl-CoA)
   NADH + H+ + (2E)-Decenoyl-CoA -> NAD + Decanoyl-CoA  (cytosol)
   Genes: bin79.fa_assembly.RAST.CDS.361 and bin79.fa_assembly.RAST.CDS.361_mRNA

63. 11-methyl-3-oxo-dodecanoyl-ACP:NADP+ oxidoreductase, EC 1.1.1.0
   NADPH + H+ + 11-methyl-3-oxo-dodecanoyl-ACP <-> NADP + 11-methyl-3-hydroxy-dodecanoyl-ACP  (cytosol)
   Genes: bin79.fa_assembly.RAST.CDS.33 and bin79.fa_assembly.RAST.CDS.33_mRNA

64. 11-methyl-3-hydroxy-dodecanoyl-ACP hydro-lyase, EC 4.2.1.0
   11-methyl-3-hydroxy-dodecanoyl-ACP <-> H2O + 11-methyl-trans-dodec-2-enoyl-ACP  (cytosol)
   Genes: bin79.fa_assembly.RAST.CDS.985

65. 11-methyl-trans-dodec-2-enoyl-ACP:NAD+ oxidoreductase (A-specific), EC 1.3.1.0
   NADH + H+ + 11-methyl-trans-dodec-2-enoyl-ACP -> NAD + 11-methyl-dodecanoyl-ACP  (cytosol)
   Genes: bin79.fa_assembly.RAST.CDS.525 and bin79.fa_assembly.RAST.CDS.525_mRNA

66. 15-methyl-3-oxo-hexa-decanoyl-ACP:NADP+ oxidoreductase, EC 1.1.1.0
   NADPH + H+ + 15-methyl-3-oxo-hexa-decanoyl-ACP <-> NADP + 15-methyl-3-hydroxy-hexa-decanoyl-ACP  (cytosol)
   Genes: bin79.fa_assembly.RAST.CDS.33 and bin79.fa_assembly.RAST.CDS.33_mRNA

67. 15-methyl-3-hydroxy-hexa-decanoyl-ACP hydro-lyase, EC 4.2.1.0
   15-methyl-3-hydroxy-hexa-decanoyl-ACP <-> H2O + 15-methyl-trans-hexa-dec-2-enoyl-ACP  (cytosol)
   Genes: bin79.fa_assembly.RAST.CDS.985

68. 15-methyl-trans-hexa-dec-2-enoyl-ACP:NAD+ oxidoreductase (A-specific), EC 1.3.1.0
   NADH + H+ + 15-methyl-trans-hexa-dec-2-enoyl-ACP -> NAD + 15-methyl-hexa-decanoyl-ACP  (cytosol)
   Genes: bin79.fa_assembly.RAST.CDS.525 and bin79.fa_assembly.RAST.CDS.525_mRNA

69. anteisoheptadecanoyl-phosphatidate cytidylyltransferase, EC 2.7.7.41
   CTP + 1,2-dianteisoheptadecanoyl-sn-glycerol 3-phosphate -> PPi + H+ + CDP-1,2-dianteisoheptadecanoylglycerol  (cytosol)
   Genes: bin79.fa_assembly.RAST.CDS.1288_mRNA and bin79.fa_assembly.RAST.CDS.1288

70. anteisoheptadecanoyl-CDPdiacylglycerol:sn-glycerol-3-phosphate 3-phosphatidyltransferase, EC 2.7.8.5
   Glycerol-3-phosphate + CDP-1,2-dianteisoheptadecanoylglycerol <-> CMP + Dianteisoheptadecanoylphosphatidylglycerophosphate  (cytosol)
   Genes: bin79.fa_assembly.RAST.CDS.812 and bin79.fa_assembly.RAST.CDS.812_mRNA

71. anteisoheptadecanoyl-Phosphatidylglycerophosphate phosphohydrolase, EC 3.1.3.27
   H2O + Dianteisoheptadecanoylphosphatidylglycerophosphate -> Phosphate + H+ + Dianteisoheptadecanoylphosphatidylglycerol  (cytosol)
   Genes: bin79.fa_assembly.RAST.CDS.1881 and bin79.fa_assembly.RAST.CDS.1881_mRNA

72. 3-Oxooctodecanoyl-ACP:malonyl-[acyl-carrier-protein] C-acyltransferase (decarboxylating), EC 2.3.1.0
   hexadecanoyl-acp + Malonyl-acyl-carrierprotein- -> CO2 + ACP + 3-Oxooctodecanoyl-ACP  (cytosol)
   Genes: bin79.fa_assembly.RAST.CDS.510_mRNA and bin79.fa_assembly.RAST.CDS.510

73. 3-Hydroxyoctodecanoyl-ACP:NADP+ oxidoreductase, EC 1.1.1.0
   NADPH + H+ + 3-Oxooctodecanoyl-ACP <-> NADP + 3-Hydroxyoctodecanoyl-ACP  (cytosol)
   Genes: (bin79.fa_assembly.RAST.CDS.33 and bin79.fa_assembly.RAST.CDS.33_mRNA) or bin79.fa_assembly.RAST.CDS.512

74. trans-Octodec-2-enoyl-ACP hydro-lyase, EC 4.2.1.0
   3-Hydroxyoctodecanoyl-ACP <-> H2O + trans-Octodec-2-enoyl-ACP  (cytosol)
   Genes: bin79.fa_assembly.RAST.CDS.985

75. trans-Octodec-2-enoyl-ACP:NAD+ oxidoreductase (A-specific), EC 1.3.1.0
   NADH + H+ + trans-Octodec-2-enoyl-ACP -> NAD + Octodecanoyl-ACP  (cytosol)
   Genes: bin79.fa_assembly.RAST.CDS.525 and bin79.fa_assembly.RAST.CDS.525_mRNA

76. stearyl-ACP:[acyl-carrier-protein] transferase, EC 2.3.1.3
   CoA + H+ + Octodecanoyl-ACP -> strcoa + ACP  (cytosol)

77. stearoyl-1-acylglycerol-3-phosphate O-acyltransferase, EC 2.3.1.51
   1-octadecanoyl-sn-glycerol 3-phosphate + H+ + strcoa -> CoA + 1,2-dioctadecanoyl-sn-glycerol 3-phosphate  (cytosol)

78. isopentadecanoyl-lipoteichoic acid synthesis (n=24), linked, N-acetylglucosamine substituted, EC 2.7.8.-
   24 UDP-N-acetylglucosamine + Isopentadecanoyllipoteichoic acid (n=24), linked, unsubstituted <-> 24 UDP + Isopentadecanoyllipoteichoic acid (n=24), linked, N-acetyl-D-glucosamine  (cytosol)
   Genes: bin79.fa_assembly.RAST.CDS.1523 and bin79.fa_assembly.RAST.CDS.631 and bin79.fa_assembly.RAST.CDS.1523_mRNA and bin79.fa_assembly.RAST.CDS.631_mRNA

79. 9-methyl-3-oxo-decanoyl-ACP:NADP+ oxidoreductase, EC 1.1.1.0
   NADPH + H+ + 9-methyl-3-oxo-decanoyl-ACP <-> NADP + 9-methyl-3-hydroxy-decanoyl-ACP  (cytosol)
   Genes: bin79.fa_assembly.RAST.CDS.33 and bin79.fa_assembly.RAST.CDS.33_mRNA

80. DNA synthesis
   0.516638 dATP + 0.516638 dGTP + 0.516638 dCTP + 0.516638 TTP -> DNA + 2.06655 PPi  (cytosol)
   Genes: bin79.fa_assembly.RAST.CDS.1886 and bin79.fa_assembly.RAST.CDS.148 and bin79.fa_assembly.RAST.CDS.1391 and bin79.fa_assembly.RAST.CDS.319 and bin79.fa_assembly.RAST.CDS.318_mRNA and bin79.fa_assembly.RAST.CDS.1886_mRNA and bin79.fa_assembly.RAST.CDS.294_mRNA and bin79.fa_assembly.RAST.CDS.1077 and bin79.fa_assembly.RAST.CDS.148_mRNA and bin79.fa_assembly.RAST.CDS.318 and bin79.fa_assembly.RAST.CDS.1354_mRNA and bin79.fa_assembly.RAST.CDS.294 and bin79.fa_assembly.RAST.CDS.1077_mRNA and bin79.fa_assembly.RAST.CDS.305 and bin79.fa_assembly.RAST.CDS.1391_mRNA and bin79.fa_assembly.RAST.CDS.1209_mRNA and bin79.fa_assembly.RAST.CDS.305_mRNA and bin79.fa_assembly.RAST.CDS.1354 and bin79.fa_assembly.RAST.CDS.1209 and bin79.fa_assembly.RAST.CDS.319_mRNA

81. FACOAL140(ISO), EC 6.2.1.3
   ATP + CoA + fa1 -> PPi + AMP + fa1coa  (cytosol)
   Genes: bin79.fa_assembly.RAST.CDS.335_mRNA and bin79.fa_assembly.RAST.CDS.1038_mRNA and bin79.fa_assembly.RAST.CDS.1038 and bin79.fa_assembly.RAST.CDS.335

82. 9-methyl-trans-dec-2-enoyl-ACP:NAD+ oxidoreductase (A-specific), EC 1.3.1.0
   NADH + H+ + 9-methyl-trans-dec-2-enoyl-ACP -> NAD + 9-methyl-decanoyl-ACP  (cytosol)
   Genes: bin79.fa_assembly.RAST.CDS.525 and bin79.fa_assembly.RAST.CDS.525_mRNA

83. 4-methyl-trans-pent-2-enoyl-ACP:NAD+ oxidoreductase (A-specific), EC 1.3.1.0
   NADH + H+ + 4-methyl-trans-pent-2-enoyl-ACP -> NAD + 4-methyl-pentanoyl-ACP  (cytosol)
   Genes: bin79.fa_assembly.RAST.CDS.525 and bin79.fa_assembly.RAST.CDS.525_mRNA

84. 12-methyl-trans-tridec-2-enoyl-ACP:NAD+ oxidoreductase (A-specific), EC 1.3.1.0
   NADH + H+ + 12-methyl-trans-tridec-2-enoyl-ACP -> NAD + 12-methyl-tridecanoyl-ACP  (cytosol)
   Genes: bin79.fa_assembly.RAST.CDS.525 and bin79.fa_assembly.RAST.CDS.525_mRNA

85. FACOAL170(ISO), EC 6.2.1.3
   ATP + CoA + fa11 -> PPi + AMP + fa11coa  (cytosol)
   Genes: bin79.fa_assembly.RAST.CDS.335_mRNA and bin79.fa_assembly.RAST.CDS.1038_mRNA and bin79.fa_assembly.RAST.CDS.1038 and bin79.fa_assembly.RAST.CDS.335

86. stearoyl-lipoteichoic acid synthesis (n=24), linked, N-acetylglucosamine substituted, EC 2.7.8.-
   24 UDP-N-acetylglucosamine + Stearoyllipoteichoic acid (n=24), linked, unsubstituted <-> 24 UDP + Stearoyllipoteichoic acid (n=24), linked, N-acetyl-D-glucosamine  (cytosol)
   Genes: bin79.fa_assembly.RAST.CDS.1523 and bin79.fa_assembly.RAST.CDS.631 and bin79.fa_assembly.RAST.CDS.1523_mRNA and bin79.fa_assembly.RAST.CDS.631_mRNA

87. FACOAL150(ISO), EC 6.2.1.3
   ATP + CoA + fa3 -> PPi + AMP + fa3coa  (cytosol)
   Genes: bin79.fa_assembly.RAST.CDS.335_mRNA and bin79.fa_assembly.RAST.CDS.1038_mRNA and bin79.fa_assembly.RAST.CDS.1038 and bin79.fa_assembly.RAST.CDS.335

88. isopentadecanoyl-phosphatidate cytidylyltransferase, EC 2.7.7.41
   CTP + 1,2-diisopentadecanoyl-sn-glycerol 3-phosphate -> PPi + H+ + CDP-1,2-diisopentadecanoylglycerol  (cytosol)
   Genes: bin79.fa_assembly.RAST.CDS.1288_mRNA and bin79.fa_assembly.RAST.CDS.1288

89. isopentadecanoyl-CDPdiacylglycerol:sn-glycerol-3-phosphate 3-phosphatidyltransferase, EC 2.7.8.5
   Glycerol-3-phosphate + CDP-1,2-diisopentadecanoylglycerol <-> CMP + Diisopentadecanoylphosphatidylglycerophosphate  (cytosol)
   Genes: bin79.fa_assembly.RAST.CDS.812 and bin79.fa_assembly.RAST.CDS.812_mRNA

90. isopentadecanoyl-Phosphatidylglycerophosphate phosphohydrolase, EC 3.1.3.27
   H2O + Diisopentadecanoylphosphatidylglycerophosphate -> Phosphate + H+ + Diisopentadecanoylphosphatidylglycerol  (cytosol)
   Genes: bin79.fa_assembly.RAST.CDS.1881 and bin79.fa_assembly.RAST.CDS.1881_mRNA

91. isohexadecanoyl-lipoteichoic acid synthesis (n=24), linked, N-acetylglucosamine substituted, EC 2.7.8.-
   24 UDP-N-acetylglucosamine + Isohexadecanoyllipoteichoic acid (n=24), linked, unsubstituted <-> 24 UDP + Isohexadecanoyllipoteichoic acid (n=24), linked, N-acetyl-D-glucosamine  (cytosol)
   Genes: bin79.fa_assembly.RAST.CDS.1523 and bin79.fa_assembly.RAST.CDS.631 and bin79.fa_assembly.RAST.CDS.1523_mRNA and bin79.fa_assembly.RAST.CDS.631_mRNA

92. 6-methyl-3-oxo-heptanoyl-ACP:NADP+ oxidoreductase, EC 1.1.1.0
   NADPH + H+ + 6-methyl-3-oxo-heptanoyl-ACP <-> NADP + 6-methyl-3-hydroxy-heptanoyl-ACP  (cytosol)
   Genes: bin79.fa_assembly.RAST.CDS.33 and bin79.fa_assembly.RAST.CDS.33_mRNA

93. 8-methyl-trans-non-2-enoyl-ACP:NAD+ oxidoreductase (A-specific), EC 1.3.1.0
   NADH + H+ + 8-methyl-trans-non-2-enoyl-ACP -> NAD + 8-methyl-nonanoyl-ACP  (cytosol)
   Genes: bin79.fa_assembly.RAST.CDS.525 and bin79.fa_assembly.RAST.CDS.525_mRNA

94. 1,4-alpha-glucan-branching enzyme
   Phosphate + Glycogen <-> Glucose-1-phosphate + glycogen(n-1)  (cytosol)
   Genes: bin79.fa_assembly.RAST.CDS.1933_mRNA and bin79.fa_assembly.RAST.CDS.1933

95. mRNA synthesis
   0.524496 ATP + 0.644609 GTP + 0.400378 CTP + 0.432409 UTP -> mRNA + 2.00189 PPi  (cytosol)
   Genes: bin79.fa_assembly.RAST.CDS.289_mRNA and bin79.fa_assembly.RAST.CDS.208_mRNA and bin79.fa_assembly.RAST.CDS.1062 and bin79.fa_assembly.RAST.CDS.1062_mRNA and bin79.fa_assembly.RAST.CDS.766_mRNA and bin79.fa_assembly.RAST.CDS.767_mRNA and bin79.fa_assembly.RAST.CDS.1210_mRNA and bin79.fa_assembly.RAST.CDS.208 and bin79.fa_assembly.RAST.CDS.767 and bin79.fa_assembly.RAST.CDS.1201_mRNA and bin79.fa_assembly.RAST.CDS.1201 and bin79.fa_assembly.RAST.CDS.509_mRNA and bin79.fa_assembly.RAST.CDS.766 and bin79.fa_assembly.RAST.CDS.289 and bin79.fa_assembly.RAST.CDS.509 and bin79.fa_assembly.RAST.CDS.1210

96. acyl-CoA dehydrogenase (dodecanoyl-CoA)
   NADH + H+ + (2E)-Dodecenoyl-CoA -> NAD + Lauroyl-CoA  (cytosol)
   Genes: bin79.fa_assembly.RAST.CDS.361 and bin79.fa_assembly.RAST.CDS.361_mRNA

97. 8-methyl-3-oxo-decanoyl-ACP:NADP+ oxidoreductase, EC 1.1.1.0
   NADPH + H+ + 8-methyl-3-oxo-decanoyl-ACP <-> NADP + 8-methyl-3-hydroxy-decanoyl-ACP  (cytosol)
   Genes: bin79.fa_assembly.RAST.CDS.33 and bin79.fa_assembly.RAST.CDS.33_mRNA

98. 4-methyl-3-oxo-hexanoyl-ACP:NADP+ oxidoreductase, EC 1.1.1.0
   NADPH + H+ + 4-methyl-3-oxo-hexanoyl-ACP <-> NADP + 4-methyl-3-hydroxy-hexanoyl-ACP  (cytosol)
   Genes: bin79.fa_assembly.RAST.CDS.33 and bin79.fa_assembly.RAST.CDS.33_mRNA

99. 4-methyl-3-hydroxy-hexanoyl-ACP hydro-lyase, EC 4.2.1.0
   4-methyl-3-hydroxy-hexanoyl-ACP <-> H2O + 4-methyl-trans-hex-2-enoyl-ACP  (cytosol)
   Genes: bin79.fa_assembly.RAST.CDS.985

100. 4-methyl-trans-hex-2-enoyl-ACP:NAD+ oxidoreductase (A-specific), EC 1.3.1.0
   NADH + H+ + 4-methyl-trans-hex-2-enoyl-ACP -> NAD + 4-methyl-hexanoyl-ACP  (cytosol)
   Genes: bin79.fa_assembly.RAST.CDS.525 and bin79.fa_assembly.RAST.CDS.525_mRNA

101. myristoyl-lipoteichoic acid synthesis (n=24), linked, N-acetylglucosamine substituted, EC 2.7.8.-
   24 UDP-N-acetylglucosamine + Myristoyllipoteichoic acid (n=24), linked, unsubstituted <-> 24 UDP + Myristoyllipoteichoic acid (n=24), linked, N-acetyl-D-glucosamine  (cytosol)
   Genes: bin79.fa_assembly.RAST.CDS.1523 and bin79.fa_assembly.RAST.CDS.631 and bin79.fa_assembly.RAST.CDS.1523_mRNA and bin79.fa_assembly.RAST.CDS.631_mRNA

102. protein-dithiol:NADP+ oxidoreductase, EC 1.8.1.8
   NADP + Protein dithiol <-> NADPH + H+ + Protein disulfide  (cytosol)
   Genes: bin79.fa_assembly.RAST.CDS.429 and bin79.fa_assembly.RAST.CDS.429_mRNA

103. Cystathionine L-homocysteine-lyase (deaminating), EC 4.4.1.8
   H2O + Cystathionine -> NH3 + Pyruvate + Homocysteine  (cytosol)
   Genes: bin79.fa_assembly.RAST.CDS.1953_mRNA and bin79.fa_assembly.RAST.CDS.1953

104. isoheptadecanoyl-phosphatidate cytidylyltransferase, EC 2.7.7.41
   CTP + 1,2-diisoheptadecanoyl-sn-glycerol 3-phosphate -> PPi + H+ + CDP-1,2-diisoheptadecanoylglycerol  (cytosol)
   Genes: bin79.fa_assembly.RAST.CDS.1288_mRNA and bin79.fa_assembly.RAST.CDS.1288

105. isoheptadecanoyl-CDPdiacylglycerol:sn-glycerol-3-phosphate 3-phosphatidyltransferase, EC 2.7.8.5
   Glycerol-3-phosphate + CDP-1,2-diisoheptadecanoylglycerol <-> CMP + Diisoheptadecanoylphosphatidylglycerophosphate  (cytosol)
   Genes: bin79.fa_assembly.RAST.CDS.812 and bin79.fa_assembly.RAST.CDS.812_mRNA

106. isoheptadecanoyl-Phosphatidylglycerophosphate phosphohydrolase, EC 3.1.3.27
   H2O + Diisoheptadecanoylphosphatidylglycerophosphate -> Phosphate + H+ + Diisoheptadecanoylphosphatidylglycerol  (cytosol)
   Genes: bin79.fa_assembly.RAST.CDS.1881 and bin79.fa_assembly.RAST.CDS.1881_mRNA

107. 10-methyl-3-oxo-dodecanoyl-ACP:NADP+ oxidoreductase, EC 1.1.1.0
   NADPH + H+ + 10-methyl-3-oxo-dodecanoyl-ACP <-> NADP + 10-methyl-3-hydroxy-dodecanoyl-ACP  (cytosol)
   Genes: bin79.fa_assembly.RAST.CDS.33 and bin79.fa_assembly.RAST.CDS.33_mRNA

108. 10-methyl-3-hydroxy-dodecanoyl-ACP hydro-lyase, EC 4.2.1.0
   10-methyl-3-hydroxy-dodecanoyl-ACP <-> H2O + 10-methyl-trans-dodec-2-enoyl-ACP  (cytosol)
   Genes: bin79.fa_assembly.RAST.CDS.985

109. 10-methyl-trans-dodec-2-enoyl-ACP:NAD+ oxidoreductase (A-specific), EC 1.3.1.0
   NADH + H+ + 10-methyl-trans-dodec-2-enoyl-ACP -> NAD + 10-methyl-dodecanoyl-ACP  (cytosol)
   Genes: bin79.fa_assembly.RAST.CDS.525 and bin79.fa_assembly.RAST.CDS.525_mRNA

110. 12-methyl-3-oxo-tridecanoyl-ACP:NADP+ oxidoreductase, EC 1.1.1.0
   NADPH + H+ + 12-methyl-3-oxo-tridecanoyl-ACP <-> NADP + 12-methyl-3-hydroxy-tridecanoyl-ACP  (cytosol)
   Genes: bin79.fa_assembly.RAST.CDS.33 and bin79.fa_assembly.RAST.CDS.33_mRNA

111. isotetradecanoyl-lipoteichoic acid synthesis (n=24), linked, N-acetylglucosamine substituted, EC 2.7.8.-
   24 UDP-N-acetylglucosamine + Isotetradecanoyllipoteichoic acid (n=24), linked, unsubstituted <-> 24 UDP + Isotetradecanoyllipoteichoic acid (n=24), linked, N-acetyl-D-glucosamine  (cytosol)
   Genes: bin79.fa_assembly.RAST.CDS.1523 and bin79.fa_assembly.RAST.CDS.631 and bin79.fa_assembly.RAST.CDS.1523_mRNA and bin79.fa_assembly.RAST.CDS.631_mRNA

112. trans,trans,cis-geranylgeranyl-diphosphate:isopentenyl-diphosphategeranylgeranylcistransferase, EC 2.5.1.31, 2.5.1.-
   Isopentenyldiphosphate + trans,trans,cis-Geranylgeranyl diphosphate -> PPi + H+ + ditrans,dicis-Pentaprenyl diphosphate  (cytosol)
   Genes: bin79.fa_assembly.RAST.CDS.1287 and bin79.fa_assembly.RAST.CDS.1287_mRNA

113. ditrans,dicis-pentaprenyl-diphosphate:isopentenyl-diphosphatepentaprenylcistransferase, EC 2.5.1.31, 2.5.1.-
   Isopentenyldiphosphate + ditrans,dicis-Pentaprenyl diphosphate -> PPi + H+ + ditrans,tricis-Hexaprenyl diphosphate  (cytosol)
   Genes: bin79.fa_assembly.RAST.CDS.1287 and bin79.fa_assembly.RAST.CDS.1287_mRNA

114. ditrans,tricis-hexaprenyl-diphosphate:isopentenyl-diphosphatehexaprenylcistransferase, EC 2.5.1.31, 2.5.1.-
   Isopentenyldiphosphate + ditrans,tricis-Hexaprenyl diphosphate -> PPi + H+ + ditrans,tetracis-Heptaprenyl diphosphate  (cytosol)
   Genes: bin79.fa_assembly.RAST.CDS.1287 and bin79.fa_assembly.RAST.CDS.1287_mRNA

115. ditrans,tetracis-heptaprenyl-diphosphate:isopentenyl-diphosphateheptaprenylcistransferase, EC 2.5.1.31, 2.5.1.-
   Isopentenyldiphosphate + ditrans,tetracis-Heptaprenyl diphosphate -> PPi + H+ + ditrans,pentacis-Octaprenyl diphosphate  (cytosol)
   Genes: bin79.fa_assembly.RAST.CDS.1287 and bin79.fa_assembly.RAST.CDS.1287_mRNA

116. ditrans,pentacis-octaprenyl-diphosphate:isopentenyl-diphosphateoctaprenylcistransferase, EC 2.5.1.31, 2.5.1.-
   Isopentenyldiphosphate + ditrans,pentacis-Octaprenyl diphosphate -> PPi + H+ + ditrans,hexacis-Nonaprenyl diphosphate  (cytosol)
   Genes: bin79.fa_assembly.RAST.CDS.1287 and bin79.fa_assembly.RAST.CDS.1287_mRNA

117. ditrans,hexacis-nonaprenyl-diphosphate:isopentenyl-diphosphatenonaprenylcistransferase, EC 2.5.1.31, 2.5.1.-
   Isopentenyldiphosphate + ditrans,hexacis-Nonaprenyl diphosphate -> PPi + H+ + all trans Decaprenyl diphosphate  (cytosol)
   Genes: bin79.fa_assembly.RAST.CDS.1287 and bin79.fa_assembly.RAST.CDS.1287_mRNA

118. di-trans,poly-cis-decaprenyl-diphosphate:isopentenyl-diphosphate undecaprenylcistransferase, EC 2.5.1.31, 2.5.1.-
   Isopentenyldiphosphate + all trans Decaprenyl diphosphate -> PPi + H+ + Bactoprenyl diphosphate  (cytosol)
   Genes: bin79.fa_assembly.RAST.CDS.1287 and bin79.fa_assembly.RAST.CDS.1287_mRNA

119. rxn04132
   H2O + 5-Hydroxyisourate -> CO2 + H+ + (R)-Allantoin  (cytosol)

120. rxn04133
   H2O + 5-Hydroxyisourate -> CO2 + H+ + Allantoin  (cytosol)

121. RXN-13329
   NH3 + Glyoxalate -> H2O + Iminoglycine  (cytosol)

122. rxn12008, EC 2.5.1.-
   all-trans-Heptaprenyl diphosphate + Isopentenyldiphosphate -> Farnesylfarnesylgeraniol + PPi + H+  (cytosol)

123. stearoyl-cardiolipin synthase
   2 Phosphatidylglycerol dioctadecanoyl -> Glycerol + Stearoylcardiolipin (B. subtilis)  (cytosol)

124. (S)-2-Aceto-2-hydroxybutanoate pyruvate-lyase (carboxylating), EC 2.2.1.6
   2-Oxobutyrate + 2-Hydroxyethyl-ThPP -> TPP + 2-Aceto-2-hydroxybutanoate  (cytosol)

125. 3-(indol-3-yl)pyruvate:ferredoxin oxidoreductase (decarboxylating,CoA-indole-acetylating), EC 1.2.7.8
   CoA + Indolepyruvate + Oxidizedferredoxin <-> CO2 + S-2-(Indol-3-yl)acetyl-CoA + Reducedferredoxin  (cytosol)
   Genes: bin79.fa_assembly.RAST.CDS.49 and bin79.fa_assembly.RAST.CDS.48_mRNA and bin79.fa_assembly.RAST.CDS.48 and bin79.fa_assembly.RAST.CDS.49_mRNA

126. hydrogen:ferredoxin oxidoreductase, EC 1.12.7.2, 1.12.99.-
   2 H+ + 2 Reducedferredoxin <-> 2 Oxidizedferredoxin + H2  (cytosol)
   Genes: bin79.fa_assembly.RAST.CDS.1614_mRNA and bin79.fa_assembly.RAST.CDS.1614 and bin79.fa_assembly.RAST.CDS.836 and bin79.fa_assembly.RAST.CDS.836_mRNA